One subsystem of 195.3313 (emmamglass/Bacterial_Pathogens_GENRE_Database), a genome-scale metabolic model of Campylobacter coli: 10 reactions and 12 genes.
The model file names no subsystems; reactions are grouped by the subsystem or pathway that their identifiers have in BiGG, VMH, KEGG or MetaCyc, so a group may be only a fragment of its pathway.
The model names genes by KEGG entries, such as ccc:G157_04165. These are probably homologs, not this organism's own genes.

1. 5-phosphoribose isomerase, EC 5.3.1.6
   ribose-5-phosphate <-> D-Ribulose5-phosphate  (cytosol)
   Genes: ccc:G157_04165 or tit:Thit_0129 or pcay:FRD00_24375

2. Erythrose-4-Phosphate Epimerase, EC 5.1.3.1
   D-Ribulose5-phosphate <-> D-Xylulose5-phosphate  (cytosol)
   Genes: ccc:G157_06390

3. Transketolase, EC 2.2.1.1
   alpha-D-Ribose 5-phosphate + D-Xylulose5-phosphate <-> Sedoheptulose7-phosphate + Glyceraldehyde3-phosphate  (cytosol)
   Genes: ccc:G157_00550

4. D-Fructose 6-phosphate:D-glyceraldehyde-3-phosphate glycolaldehyde transferase, EC 2.2.1.1
   D-Xylulose5-phosphate + D-Erythrose4-phosphate <-> Glyceraldehyde3-phosphate + 6-O-phosphonato-beta-D-fructofuranose  (cytosol)
   Genes: ccc:G157_00550

5. Transaldolase, EC 2.2.1.2
   Glyceraldehyde3-phosphate + Sedoheptulose7-phosphate <-> D-fructose-6-phosphate + D-Erythrose4-phosphate  (cytosol)
   Genes: ccc:G157_07295

6. 2-Deoxy-D-Ribose-5-Phosphate Acetaldehyde-Lyase (D-Glyceraldehyde-3-Phosphate-Forming), EC 4.1.2.4
   deoxyribose-5-phosphate <-> Acetaldehyde + Glyceraldehyde3-phosphate  (cytosol)
   Genes: tid:Thein_0176

7. ATP:(R)-glycerate 2-phosphotransferase, EC 2.7.1.-, 2.7.1.165, 2.7.1.31
   Glycerate + ATP <-> ADP + H+ + 2-Phospho-D-glycerate  (cytosol)
   Genes: tni:TVNIR_3182

8. 5-phosphoribose pyrophosphorylase, EC 2.7.6.1
   ATP + ribose-5-phosphate <-> AMP + H+ + PRPP  (cytosol)
   Genes: ccy:YSS_04855

9. Phosphoglucomutase, EC 5.4.2.2, 5.4.2.7
   Ribose 1-phosphate <-> alpha-D-Ribose 5-phosphate  (cytosol)
   Genes: salx:SALLE_v1c03860 or ccq:N149_1368

10. ATP:2-dehydro-3-deoxy-D-gluconate 6-phosphotransferase, EC 2.7.1.45
   2-keto-3-deoxygluconate + ATP <-> 2-Dehydro-3-deoxy-D-galactonate 6-phosphate + ADP + H+  (cytosol)
   Genes: llp:GH975_03455

Subsystem: Pentose phosphate pathway